One subsystem of 1867846.3 (emmamglass/ProbioticsAndWomensHealth), a genome-scale metabolic model of Legionella clemsonensis: 4 reactions and 3 genes.
The model file names no subsystems; reactions are grouped by the subsystem or pathway that their identifiers have in BiGG, VMH, KEGG or MetaCyc, so a group may be only a fragment of its pathway.
The model names genes by KEGG entries, such as mva:Mvan_0235. These are probably homologs, not this organism's own genes.

reaction | equation | compartment | EC | gene rule | PMID
acetyl-CoA:2,4-diamino-6-nitrotoluene N-acetyltransferase | 2,4-Diamino-6-nitrotoluene + Acetyl-CoA → 4-Acetamido-2-amino-6-nitrotoluene + CoA | cytosol | 2.3.1.5 | mva:Mvan_0235 | -
rxn07804 | Trinitrotoluene + 2 NADPH + 2 H+ ⇌ 4-Hydroxylamino-2,6-dinitrotoluene + H2O + 2 NADP | cytosol | 1.-.-.- | halo:BWR19_12765 or lcd:clem_10830 | -
rxn07807 | 2 NADH + 2 H+ + Trinitrotoluene ⇌ H2O + 2 NAD + 4-Hydroxylamino-2,6-dinitrotoluene | cytosol | 1.-.-.- | halo:BWR19_12765 or lcd:clem_10830 | -
rxn07832 | 2 NADH + 2 H+ + Trinitrotoluene ⇌ 2-Hydroxylamino-4,6-dinitrotoluene + H2O + 2 NAD | cytosol | 1.-.-.- | halo:BWR19_12765 or lcd:clem_10830 | -

Subsystem: Nitrotoluene degradation